Recon (CompBtBs/COBRAxy): Galactose metabolism
Organism: an organism or community that the file does not name
14 reactions and 18 genes.

- H+ + NADPH + D-Galactose ⇌ NADP+ + Galactitol in the cytosol. D-Galactose:NADP+ 1-Oxidoreductase (EC 1.1.1.21), encoded by G_231__46__1 or G_10327__46__1 or G_10327__46__1. PMID 12704219.
- ATP + D-Tagatose → H+ + ADP + D-Tagatose 1-Phosphate in the cytosol. Ketohexokinase (D-Tagatose) (EC 2.7.1.3), encoded by G_3795__46__1 or G_3795__46__1. PMID 2996495, 6284103, 6298387.
- D-Tagatose 1-Phosphate ⇌ Dihydroxyacetone Phosphate + D-Glyceraldehyde in the cytosol. D-Tagatose 1-Phosphate D-Glyceraldehyde-3-Phosphate-Lyase (EC 4.1.2.13), encoded by G_229__46__1. PMID 2996495, 6284103, 6298387.
- D-Tagatofuranose 6-Phosphate ⇌ Dihydroxyacetone Phosphate + D-Glyceraldehyde in the cytosol. Fructose-Bisphosphate Aldolase (EC 4.1.2.13), encoded by G_230__46__1 or G_229__46__1 or G_226__46__2.
- H2O + Lactose → D-Glucose + D-Galactose in the extracellular space. B-Galactosidase, Extracellular (EC 3.2.1.23), encoded by G_3938__46__1 or G_2720__46__1. PMID 5774109. Some enzymes in this group hydrolyse a-L-arabinosides; some animal enzymes also hydrolyse b-D-fucosides and b-D-glucosides; cf. EC 3.2.1.108 lactase
- H2O + Sucrose → D-Glucose + D-Fructose in the extracellular space. Sucrose Hydrolyzing Enxyme, Extracellular (EC 3.2.1.26), encoded by G_6476__46__1 or G_8972__46__1. PMID 1560017, 3143729.
- Uridine-5'-Diphosphate-D-Galactose + D-Glucose → H+ + Uridine Diphosphate + Lactose in the Golgi apparatus. UDPgalactose:D-Glucose 4-Beta-D-Galactosyltransferase, Golgi Apparatus (EC 2.4.1.22), encoded by (G_3906__46__1 and G_2683__46__1) or G_8704__46__2 or G_8704__46__2. PMID 11419947.
- ATP + D-Galactose → H+ + ADP + (2R,3R,4S,5R,6R)-3,4,5-Trihydroxy-6-(Hydroxymethyl)Oxan-2-Yl Phosphate in the cytosol. Galactokinase (EC 2.7.1.6), encoded by G_2584__46__1 or G_2585__46__2 or G_2585__46__2. PMID 4371022. INVALID ECO TERM: IFH
- H+ + Uridine-5'-TrIphosphate + (2R,3R,4S,5R,6R)-3,4,5-Trihydroxy-6-(Hydroxymethyl)Oxan-2-Yl Phosphate ⇌ Uridine-5'-Diphosphate-D-Galactose + Diphosphate in the cytosol. Galactose-1-Phosphate Uridylyltransferase (EC 2.7.7.12), encoded by G_2592__46__1 or G_2592__46__1 or G_2592__46__1. PMID 1427861.
- Uridine-5'-Diphosphate-Glucose ⇌ Uridine-5'-Diphosphate-D-Galactose in the cytosol. UDPglucose 4-Epimerase (EC 5.1.3.2), encoded by G_2582__46__1 or G_2582__46__1. PMID 11117433. used yeast system to overexpress gene to determine mutant kinetic properties
- Uridine-5'-Diphosphate-Glucose + (2R,3R,4S,5R,6R)-3,4,5-Trihydroxy-6-(Hydroxymethyl)Oxan-2-Yl Phosphate ⇌ Uridine-5'-Diphosphate-D-Galactose + D-Glucose 1-Phosphate in the cytosol. UDPglucose-Hexose-1-Phosphate Uridylyltransferase (EC 2.7.7.12), encoded by G_2592__46__1 or G_2592__46__1 or G_2592__46__1. PMID 12923184.
- H+ + D-Glucose 1-Phosphate + Uridine-5'-TrIphosphate ⇌ Diphosphate + Uridine-5'-Diphosphate-Glucose in the cytosol. UTP-Glucose-1-Phosphate Uridylyltransferase (EC 2.7.7.9), encoded by G_7360__46__1 or G_7360__46__1. PMID 9119383.
- NAD+ + Lactose ⇌ H+ + 3-Ketolactose + NADH in the extracellular space. Lactose: (Acceptor) 3-Oxidoreductase (EC 1.1.99.13), no gene assigned. KEGG R01680.
- ATP + D-Tagatose → H+ + ADP + D-Tagatofuranose 6-Phosphate in the cytosol. Ketohexokinase (EC 2.7.1.3), encoded by G_3795__46__1.

Genes: G_229__46__1, G_231__46__1, G_10327__46__1, G_3795__46__1, G_3938__46__1, G_2720__46__1, G_6476__46__1, G_8972__46__1, G_3906__46__1, G_2683__46__1, G_8704__46__2, G_7360__46__1, G_2582__46__1, G_2584__46__1, G_2585__46__2, G_2592__46__1, G_230__46__1, G_226__46__2